# Sulfur metabolism - Pseudomonas sp. MM213
KEGG pathway psmd00920
Organism: Pseudomonas sp. MM213 (Prokaryotes > Bacteria > other Gammaproteobacteria > Pseudomonas)
Projected from a reference pathway through KEGG orthologs, so not all of it need apply to this organism.
Only part of this genome's gene assignments is listed here.
Class: Metabolism > Energy metabolism

Reactions:
  Sulfate <=> Adenylyl sulfate. ATP + Sulfate <=> Diphosphate + Adenylyl sulfate (R00529, EC 2.7.7.4). Catalysed by bifunctional enzyme CysN/CysC: cysN (K5R88_25500); sulfate adenylyltransferase subunit 2: cysD (K5R88_25495).
  Adenylyl sulfate => 3'-Phosphoadenylyl sulfate. ATP + Adenylyl sulfate <=> ADP + 3'-Phosphoadenylyl sulfate (R00509, EC 2.7.1.25). Catalysed by bifunctional enzyme CysN/CysC: cysN.
  O-Acetyl-L-serine + Hydrogen sulfide => L-Cysteine. O-Acetyl-L-serine + Hydrogen sulfide <=> L-Cysteine + Acetate (R00897, EC 2.5.1.47). Catalysed by cysteine synthase: cysK (K5R88_28475).
  3'-Phosphoadenylyl sulfate => Adenylyl sulfate. 3'-Phosphoadenylyl sulfate + H2O <=> Adenylyl sulfate + Orthophosphate (R00508, EC 3.1.3.7). Catalysed by 3'(2'), 5'-bisphosphate nucleotidase: cysQ (K5R88_22405).
  Dimethyl sulfone => Methanesulfonic acid. Dimethyl sulfone + 2 Reduced FMN + 2 Oxygen <=> Methanesulfonic acid + Formaldehyde + 2 FMN + 2 H2O (R10203, EC 1.14.14.35). Catalysed by dimethylsulfone monooxygenase: sfnG (K5R88_05035).

Other genes on the map:
  cysT (K5R88_22030): sulfate/thiosulfate transport system permease protein [K02046]
  tauB (K5R88_22260): taurine transport system ATP-binding protein [K10831; EC 7.6.2.7]
  tauA (K5R88_22265): taurine transport system substrate-binding protein [K15551]
  K5R88_22025: sulfate ABC transporter substrate-binding protein [K23163]

Modules complete in this genome:
  Cysteine biosynthesis, serine => cysteine (M00021)
